One subsystem of AGORA2 Escherichia coli P0299438 8, a genome-scale metabolic model of Escherichia coli P0299438 8, version 2.01: 29 reactions and 30 genes.

1. acyl-CoA dehydrogenase (Isobutiryl-CoA), EC 1.3.8.1
   2 isobutyryl-CoA(4-) + O2 → 2 2-Methylprop-2-enoyl-CoA + 2 Water  (cytosol)
   Genes: ECP02994388_RS02440

2. dihydroxy-acid dehydratase (2,3-dihydroxy-3-methylbutanoate), EC 4.2.1.9
   (R)-2,3-Dihydroxy-3-methylbutanoate → 3-methyl-2-oxobutanoate + Water  (cytosol)
   Genes: 1116043.3.4417.peg

3. 3-methyl-2-oxobutanoate synthase, EC 2.3.3.13, 4.1.3.12
   3-Carboxy-3-hydroxy-4-methylpentanoate + Coenzyme A + proton ⇌ 3-methyl-2-oxobutanoate + Acetyl-CoA + Water  (cytosol)
   Genes: 1116043.3.279.peg

4. Valine Transaminase, EC 2.6.1.42, 2.6.1.6
   2-Oxoglutarate + L-valine ⇌ 3-methyl-2-oxobutanoate + L-glutamate  (cytosol)
   Genes: 1116043.3.4416_18.peg

5. Valine-pyruvate aminotransferase, reversible, EC 2.6.1.66
   Pyruvate + L-valine ⇌ 3-methyl-2-oxobutanoate + L-alanine  (cytosol)
   Genes: 1116043.3.4191.peg

6. Isoleucine Transaminase, EC 2.6.1.42
   2-Oxoglutarate + L-isoleucine ⇌ 3-methyl-2-oxopentanoate + L-glutamate  (cytosol)
   Genes: 1116043.3.4416_18.peg

7. 2-oxoisovalerate dehydrogenase (acylating; 3-methyl-2-oxopentanoate), EC 1.2.1.25
   3-methyl-2-oxopentanoate + Coenzyme A + Nicotinamide adenine dinucleotide → 2-methylbutanoyl-CoA(4-) + Carbon dioxide + Nicotinamide adenine dinucleotide - reduced  (cytosol)

8. (S)-2-methylbutanoyl-CoA:oxygen 2,3-oxidoreductase, EC 1.3.8.1
   2 2-methylbutanoyl-CoA(4-) + O2 → 2 2-methylcrotonoyl-CoA(4-) + 2 Water  (cytosol)
   Genes: ECP02994388_RS02440

9. Leucine Transaminase, EC 2.6.1.42, 2.6.1.6, 2.6.1.67
   2-Oxoglutarate + L-leucine ⇌ 4-methyl-2-oxopentanoate + L-glutamate  (cytosol)
   Genes: 1116043.3.4416_18.peg

10. 2-oxoisovalerate dehydrogenase (acylating; 4-methyl-2-oxopentaoate), EC 1.2.1.25
   4-methyl-2-oxopentanoate + Coenzyme A + Nicotinamide adenine dinucleotide ⇌ Carbon dioxide + Isovaleryl-CoA + Nicotinamide adenine dinucleotide - reduced  (cytosol)

11. 3 hydroxyisobutyrate dehydrogenase, EC 1.1.1.31
   3-hydroxy-2-methylpropanoate + Nicotinamide adenine dinucleotide → 2-methyl-3-oxopropanoate + proton + Nicotinamide adenine dinucleotide - reduced  (cytosol)
   Genes: ECP02994388_RS22980 or ECP02994388_RS14455

12. (2R,3S)-3-methylmalate:NAD+ oxidoreductase
   D-erythro-3-Methylmalate + Nicotinamide adenine dinucleotide → 2-Oxobutanoate + Carbon dioxide + Nicotinamide adenine dinucleotide - reduced  (cytosol)
   Genes: 1116043.3.278.peg

13. (S)-2-Aceto-2-hydroxybutanoate pyruvate-lyase (carboxylating), EC 2.2.1.6
   2-Oxobutanoate + Hydroxy ethyl Thiamin diphosphate ⇌ (S)-2-Aceto-2-hydroxybutanoate + Thiamine diphosphate  (cytosol)
   Genes: 1116043.3.1773_7.peg or 1116043.3.284_6.peg or 1116043.3.285_7.peg or 1116043.3.4321_7.peg or 1116043.3.4322_6.peg or 1116043.3.4414_6.peg or 1116043.3.4415_7.peg

14. (S)-2-Aceto-2-hydroxybutanoate isomerase, EC 1.1.1.86, 5.4.99.3
   (S)-2-Aceto-2-hydroxybutanoate ⇌ (R)-3-Hydroxy-3-methyl-2-oxopentanoate  (cytosol)
   Genes: ECP02994388_RS22615

15. (R)-2,3-Dihydroxy-3-methylpentanoate:NADP+ oxidoreductase, EC 1.1.1.86
   (R)-2,3-Dihydroxy-3-methylpentanoate + Nicotinamide adenine dinucleotide phosphate ⇌ (R)-3-Hydroxy-3-methyl-2-oxopentanoate + proton + Nicotinamide adenine dinucleotide phosphate - reduced  (cytosol)
   Genes: ECP02994388_RS22615

16. ketol-acid reductoisomerase (2-Acetolactate), EC 1.1.1.86
   (S)-2-Aceto-2-hydroxybutanoate + proton + Nicotinamide adenine dinucleotide phosphate - reduced ⇌ (R)-2,3-Dihydroxy-3-methylpentanoate + Nicotinamide adenine dinucleotide phosphate  (cytosol)
   Genes: 1116043.3.4420.peg

17. Dihydroxy-acid dehydratase (2,3-dihydroxy-3-methylpentanoate), EC 4.2.1.9
   (R)-2,3-Dihydroxy-3-methylpentanoate → 3-methyl-2-oxopentanoate + Water  (cytosol)
   Genes: 1116043.3.4417.peg

18. pyruvatethiamin diphosphate acetaldehydetransferase, EC 2.2.1.6
   proton + Pyruvate + Thiamine diphosphate → Carbon dioxide + Hydroxy ethyl Thiamin diphosphate  (cytosol)
   Genes: ((ECP02994388_RS01570 or ECP02994388_RS22080 or ECP02994388_RS22585) and (ECP02994388_RS09260 or ECP02994388_RS01575 or ECP02994388_RS22590 or ECP02994388_RS22075)) or ECP02994388_RS01755

19. 2-Acetolactate pyruvate-lyase (carboxylating), EC 2.2.1.6
   (S)-2-Acetolactate + Thiamine diphosphate ⇌ Hydroxy ethyl Thiamin diphosphate + Pyruvate  (cytosol)
   Genes: 1116043.3.1773_7.peg or 1116043.3.284_6.peg or 1116043.3.285_7.peg or 1116043.3.4321_7.peg or 1116043.3.4322_6.peg or 1116043.3.4414_6.peg or 1116043.3.4415_7.peg

20. Lipoamide synthase, EC 1.2.4.1
   S-Acetyldihydrolipoamide + Thiamine diphosphate → Hydroxy ethyl Thiamin diphosphate + lipoamide  (cytosol)
   Genes: ECP02994388_RS01755

21. 3-isopropylmalate dehydrogenase (EC 1.1.1.85)
   3-Carboxy-2-hydroxy-4-methylpentanoate + Nicotinamide adenine dinucleotide ⇌ 3-Carboxy-4-methyl-2-oxopentanoate + proton + Nicotinamide adenine dinucleotide - reduced  (cytosol)
   Genes: 1116043.3.278.peg

22. 2-Oxo-4-methyl-3-carboxypentanoate decarboxylation, EC 1.1.1.85
   3-Carboxy-4-methyl-2-oxopentanoate + proton → 4-methyl-2-oxopentanoate + Carbon dioxide  (cytosol)

23. 3-isopropylmalate dehydratase, EC 4.2.1.33
   3-Carboxy-2-hydroxy-4-methylpentanoate ⇌ 2-Isopropylmaleate + Water  (cytosol)
   Genes: 1116043.3.276_16.peg or 1116043.3.277_15.peg

24. 2-isopropylmalate hydratase, EC 4.2.1.33
   2-Isopropylmaleate + Water ⇌ 3-Carboxy-3-hydroxy-4-methylpentanoate  (cytosol)
   Genes: 1116043.3.276_16.peg or 1116043.3.277_15.peg

25. ketol-acid reductoisomerase (2,3-dihydroxy-3-methylbutanoate), EC 1.1.1.86
   (R)-2,3-Dihydroxy-3-methylbutanoate + Nicotinamide adenine dinucleotide phosphate ⇌ (S)-2-Acetolactate + proton + Nicotinamide adenine dinucleotide phosphate - reduced  (cytosol)
   Genes: 1116043.3.4420.peg

26. (S)-2-Acetolactate isomerase, EC 5.4.99.3, 1.1.1.86
   (S)-2-Acetolactate ⇌ 2-Oxo-3-hydroxyisovalerate  (cytosol)
   Genes: 1116043.3.4420.peg

27. ketol-acid reductoisomerase (2,3-dihydroxy-3-methylbutanoate), EC 1.1.1.86
   (R)-2,3-Dihydroxy-3-methylbutanoate + Nicotinamide adenine dinucleotide phosphate ⇌ 2-Oxo-3-hydroxyisovalerate + proton + Nicotinamide adenine dinucleotide phosphate - reduced  (cytosol)
   Genes: 1116043.3.4420.peg

28. 2-Methylacetyl-CoA thiolase, EC 2.3.1.16
   2-methylacetoacetyl-CoA(4-) + Coenzyme A → Acetyl-CoA + Propanoyl-CoA  (cytosol)
   Genes: ECP02994388_RS14460 or ECP02994388_RS22975

29. Methylmalonyl Coenzyme A Decarboxylase, EC 4.1.1.9
   proton + (S)-methylmalonyl-CoA(5-) → Carbon dioxide + Propanoyl-CoA  (cytosol)
   Genes: ECP02994388_RS17255

Subsystem: Valine, leucine, and isoleucine metabolism